Cardiolipin Biosynthesis CL(a-13:0/i-22:0/i-20:0/i-14:0) (SMP0048736, PW049644)

Organism: Homo sapiens
Category: Disease

Description
Cardiolipin (CL) is an important component of the inner mitochondrial membrane where it constitutes about 20% of the total lipid composition. It is essential for the optimal function of numerous enzymes that are involved in mitochondrial energy metabolism. (Wikipedia) Cardiolipin biosynthesis occurs mainly in the mitochondria, but there also exists an alternative synthesis route for CDP-diacylglycerol that takes place in the endoplasmic reticulum. This second route may supplement this pathway. All membrane-localized enzymes are coloured dark green in the image. First, dihydroxyacetone phosphate (or glycerone phosphate) from glycolysis is used by the cytosolic enzyme glycerol-3-phosphate dehydrogenase [NAD(+)] to synthesize sn-glycerol 3-phosphate. Second, the mitochondrial outer membrane enzyme glycerol-3-phosphate acyltransferase esterifies an acyl-group to the sn-1 position of sn-glycerol 3-phosphate to form 1-acyl-sn-glycerol 3-phosphate (lysophosphatidic acid or LPA). Third, the enzyme 1-acyl-sn-glycerol-3-phosphate acyltransferase converts LPA into phosphatidic acid (PA or 1,2-diacyl-sn-glycerol 3-phosphate) by esterifying an acyl-group to the sn-2 position of the glycerol backbone. PA is then transferred to the inner mitochondrial membrane to continue cardiolipin synthesis. Fourth, magnesium-dependent phosphatidate cytidylyltransferase catalyzes the conversion of PA into CDP-diacylglycerol. Fifth, CDP-diacylglycerol--glycerol-3-phosphate 3-phosphatidyltransferase synthesizes phosphatidylglycerophosphate (PGP). Sixth, phosphatidylglycerophosphatase and protein-tyrosine phosphatase dephosphorylates PGP to form phosphatidylglycerol (PG). Last, cardiolipin synthase catalyzes the synthesis of cardiolipin by transferring a phosphatidyl group from a second CDP-diacylglycerol to PG. It requires a divalent metal cation cofactor. Newly synthesized cardiolipins undergo remodeling, a process carried out by the enzyme tafazzin. A mutated tafazzin gene disrupts this post-synthetic remodeling and causes Barth syndrome (BTHS), an X-linked human disease (PMID: 16973164). BTHS patients seem to lack acyl specificity and consequently, many potential cardiolipin species can exist (PMID: 16226238).

Reactions and transport
1. NADH + Dihydroxyacetone phosphate + Hydrogen Ion => NAD + Glycerol 3-phosphate; enzyme: Glycerol-3-phosphate dehydrogenase [NAD(+)], cytoplasmic (GPD1)
2. Anteisotridecanoyl-CoA + Glycerol 3-phosphate => Coenzyme A + LPA(a-13:0/0:0); enzyme: Glycerol-3-phosphate acyltransferase 1, mitochondrial (GPAM)
3. LPA(a-13:0/0:0) + Isodocosanoyl-CoA => Coenzyme A + PA(a-13:0/i-22:0); enzyme: 1-acyl-sn-glycerol-3-phosphate acyltransferase epsilon (AGPAT5)
4. Cytidine triphosphate + PA(a-13:0/i-22:0) => CDP-DG(a-13:0/i-22:0) + Pyrophosphate; enzyme: Phosphatidate cytidylyltransferase 2 (CDS2); EC 2.7.7.41
5. CDP-DG(a-13:0/i-22:0) + Glycerol 3-phosphate => PGP(a-13:0/i-22:0) + Cytidine monophosphate; enzyme: CDP-diacylglycerol--glycerol-3-phosphate 3-phosphatidyltransferase, mitochondrial (PGS1); EC 2.7.8.5
6. PGP(a-13:0/i-22:0) + Water => PG(a-13:0/i-22:0) + Phosphate; enzyme: Phosphatidylglycerophosphatase and protein-tyrosine phosphatase 1 (PTPMT1)
7. PG(a-13:0/i-22:0) + CDP-DG(i-20:0/i-14:0) => Cytidine monophosphate + CL(a-13:0/i-22:0/i-20:0/i-14:0); enzyme: Cardiolipin synthase (CRLS1)

Linked pathways
Glycolysis via Dihydroxyacetone phosphate

Proteins
Phosphatidate cytidylyltransferase 2 (CDS2, O95674); Cardiolipin synthase (CRLS1, Q9UJA2); CDP-diacylglycerol--glycerol-3-phosphate 3-phosphatidyltransferase, mitochondrial (PGS1, Q32NB8); Glycerol-3-phosphate acyltransferase 1, mitochondrial (GPAM, Q9HCL2); Glycerol-3-phosphate dehydrogenase [NAD(+)], cytoplasmic (GPD1, P21695); Phosphatidylglycerophosphatase and protein-tyrosine phosphatase 1 (PTPMT1, Q8WUK0); 1-acyl-sn-glycerol-3-phosphate acyltransferase epsilon (AGPAT5, Q9NUQ2)

Metabolites
Anteisotridecanoyl-CoA; CDP-DG(a-13:0/i-22:0); CDP-DG(i-20:0/i-14:0); CL(a-13:0/i-22:0/i-20:0/i-14:0); Coenzyme A; Cytidine monophosphate; Cytidine triphosphate; Dihydroxyacetone phosphate; Glycerol 3-phosphate; Hydrogen Ion; Isodocosanoyl-CoA; LPA(a-13:0/0:0); NAD; NADH; PA(a-13:0/i-22:0); PG(a-13:0/i-22:0); PGP(a-13:0/i-22:0); Phosphate; Pyrophosphate; Water

References
PMID 16678169, PMID 21173190, PMID 22409430, PMID 18238778, PMID 16460752, PMID 24549054, PMID 7772607, PMID 14702039, PMID 17974005